Fructose and mannose metabolism in Pseudomonas aeruginosa PAO1
Subsystem of modelPOA (euba/BacArena), a genome-scale metabolic model of Pseudomonas aeruginosa PAO1. It holds 9 reactions and 11 genes.

- (S)-3-Hydroxydodecanoyl-CoA ⇌ H2O + 2-trans-Dodecenoyl-CoA. (S)-3-Hydroxydodecanoyl-CoA hydro-lyase, encoded by faoA [PA3014] or liuC [PA2013] or PA0744 or PA1748 or PA1821.
- (S)-3-Hydroxybutanoyl-CoA + NAD+ ⇌ H+ + Acetoacetyl-CoA + NADH. (S)-3-Hydroxybutanoyl-CoA:NAD+ oxidoreductase, encoded by faoA [PA3014] or PA5188 or cdhA [PA5386] or PA2554.
- NAD+ + (S)-Hydroxyoctanoyl-CoA ⇌ 3-Oxooctanoyl-CoA + H+ + NADH. (S)-Hydroxyoctanoyl-CoA:NAD+ oxidoreductase, encoded by faoA [PA3014] or PA5188 or cdhA [PA5386] or PA2554.
- (S)-Hydroxyoctanoyl-CoA ⇌ H2O + trans-Oct-2-enoyl-CoA. (S)-Hydroxyoctanoyl-CoA hydro-lyase, encoded by faoA [PA3014] or liuC [PA2013] or PA0744 or PA1748 or PA1821.
- 1-Hydroxy-2-methyl-2-butenyl 4-diphosphate + H+ + NADH ⇌ NAD+ + Isopentenyl diphosphate + H2O. 1-Hydroxy-2-methyl-2-butenyl 4-diphosphate + 2 H+ >=<Isopentenyl diphosphate + H2O, encoded by lytB [PA4557].
- NAD+ + (S)-Hydroxydecanoyl-CoA ⇌ H+ + 3-Oxodecanoyl-CoA + NADH. (S)-Hydroxydecanoyl-CoA:NAD+ oxidoreductase, encoded by faoA [PA3014] or PA5188 or cdhA [PA5386] or PA2554.
- H2O + ATP + Magnesium[e] → Orthophosphate + H+ + Magnesium + ADP. magnesium transport via ABC system irreversible, encoded by mgtA [PA4825].
- 5'-Methylthioadenosine → 5'-Methylthioadenosine[e]. 5mta transport irreversible, extracellular, no gene assigned.
- Sodium[e] + L-Isoleucine[e] → L-Isoleucine + Sodium. L-isoleucine transport in via proton symport, encoded by braB [PA1590].

Genes: faoA, liuC, PA0744, PA1748, PA1821, PA5188, cdhA, PA2554, lytB, mgtA, braB